Pentose phosphate pathway in an organism or community that the file does not name
Subsystem of PS_utrecht_gapfilled_RCH2-xylose (NJPBioInfoProjects/bf768_final_project_psimiae_database), a genome-scale metabolic model of an organism or community that the file does not name. It holds 7 reactions.
The model file names no subsystems; reactions are grouped by the subsystem or pathway that their identifiers have in BiGG, VMH, KEGG or MetaCyc, so a group may be only a fragment of its pathway.

reaction | equation | compartment | EC | gene rule | PMID
rxn01333_c0: sedoheptulose-7-phosphate:D-glyceraldehyde-3-phosphate glyceronetransferase | D-Erythrose4-phosphate + D-fructose-6-phosphate => Sedoheptulose7-phosphate + Glyceraldehyde3-phosphate | cytosol | 2.2.1.2 | - | -
rxn00784_c0: 2-deoxy-D-ribose-5-phosphate acetaldehyde-lyase (D-glyceraldehyde-3-phosphate-forming) | Acetaldehyde + Glyceraldehyde3-phosphate => deoxyribose-5-phosphate | cytosol | 4.1.2.4 | - | -
rxn01986_c0: 2-Deoxy-D-ribose 1-phosphate 1,5-phosphomutase | deoxyribose-5-phosphate => deoxyribose-1-phosphate | cytosol | 5.4.2.7 | - | -
rxn01200_c0: Sedoheptulose-7-phosphate:D-glyceraldehyde-3-phosphate glycolaldehyde transferase | Sedoheptulose7-phosphate + Glyceraldehyde3-phosphate => D-Xylulose5-phosphate + ribose-5-phosphate | cytosol | 2.2.1.1 | - | -
rxn01116_c0: D-Ribulose-5-phosphate 3-epimerase | D-Xylulose5-phosphate => D-Ribulose5-phosphate | cytosol | 5.1.3.1 | - | -
rxn00777_c0: D-ribose-5-phosphate aldose-ketose-isomerase | D-Ribulose5-phosphate => ribose-5-phosphate | cytosol | 5.3.1.6 | - | -
rxn04651_c0: ATP:ribose-1,5-bisphosphate phosphotransferase | Ribose 1,5-bisphosphate + ATP => PRPP + H+ + ADP | cytosol | 2.7.4.23 | - | -